Complex alcohol metabolism in Saccharomyces cerevisiae S288C
Subsystem of The Consensus Genome-Scale Metabolic Model of Yeast (SysBioChalmers/yeast-GEM), a genome-scale metabolic model of Saccharomyces cerevisiae S288C. It holds 21 reactions and 16 genes.

1. 3-isopropylmalate 3-methyltransferase (r_0059), EC 2.1.1.145
   (2R,3S)-3-isopropylmalate + S-adenosyl-L-methionine => 3-hydroxy-2-isopropyl-4-methoxy-4-oxobutanoate + S-adenosyl-L-homocysteine  (cytoplasm)
   Genes: TMT1
   Evidence: PMID 15147181

2. 3-methyl-2-oxobutanoate decarboxylase (r_0062), EC 4.1.1.-, 4.1.1.1, 4.1.1.43, 4.1.1.74
   3-methyl-2-oxobutanoate + H+ => CO2 + isobutyraldehyde  (cytoplasm)
   Genes: PDC6 or PDC1 or PDC5
   Evidence: PMID 12902239
   MetaNetX MNXR94922

3. aldehyde dehydrogenase (isobutyl alcohol, NAD) (r_0182), EC 1.1.1.-, 1.1.1.1, 1.1.1.284
   H+ + isobutyraldehyde + NADH => isobutanol + NAD  (cytoplasm)
   Genes: ADH5 or SFA1 or ADH1
   Evidence: PMID 12702265
   MetaNetX MNXR95718

4. alcohol acetyltransferase (isobutyl alcohol) (r_0161), EC 2.3.1.84
   acetyl-CoA + isobutanol => CoA + isobutyl acetate  (cytoplasm)
   Genes: ATF2 or ATF1
   Evidence: PMID 12957907
   MetaNetX MNXR102166

5. isobutyl acetate-hydrolyzing esterase (r_0657), EC 3.1.-.-
   H2O + isobutyl acetate => acetate + H+ + isobutanol  (cytoplasm)
   Genes: IAH1
   Evidence: PMID 10855721
   MetaNetX MNXR95263

6. aldehyde dehydrogenase (isobutyl alcohol, NADP) (r_0184), EC 1.1.1.2
   H+ + isobutyraldehyde + NADPH => isobutanol + NADP(+)  (cytoplasm)
   Genes: ADH7 or ADH6
   Evidence: PMID 11742541, 12423374
   MetaNetX MNXR95719

7. 3-methyl-2-oxopentanoate decarboxylase (r_0064), EC 4.1.1.-, 4.1.1.1, 4.1.1.43, 4.1.1.74
   (S)-3-methyl-2-oxopentanoate + H+ => 2-methylbutanal + CO2  (cytoplasm)
   Genes: THI3 or PDC6 or PDC1 or PDC5
   Evidence: PMID 12902239
   KEGG R03894; MetaNetX MNXR94925

8. aldehyde dehydrogenase (2-methylbutanol, NAD) (r_0166), EC 1.1.1.-, 1.1.1.1, 1.1.1.284
   2-methylbutanal + H+ + NADH => 2-methylbutanol + NAD  (cytoplasm)
   Genes: ADH5 or SFA1 or ADH1
   Evidence: PMID 12702265
   MetaNetX MNXR95716

9. alcohol acetyltransferase (2-methylbutanol) (r_0158), EC 2.3.1.84
   2-methylbutanol + acetyl-CoA => 2-methylbutyl acetate + CoA  (cytoplasm)
   Genes: ATF2 or ATF1
   Evidence: PMID 12957907
   MetaNetX MNXR102165

10. aldehyde dehydrogenase (2-methylbutanol, NADP) (r_0168), EC 1.1.1.-, 1.1.1.2
   2-methylbutanal + H+ + NADPH => 2-methylbutanol + NADP(+)  (cytoplasm)
   Genes: ADH7 or YPR1 or ADH6
   Evidence: PMID 12210903, 12423374
   MetaNetX MNXR95717

11. 4-methyl-2-oxopentanoate decarboxylase (r_0072), EC 4.1.1.-
   4-methyl-2-oxopentanoate + H+ => 3-methylbutanal + CO2  (cytoplasm)
   Genes: THI3
   Evidence: PMID 12902239
   MetaNetX MNXR137950
   Note: MetaNetX ID curated (PR #220)

12. aldehyde dehydrogenase (isoamyl alcohol, NAD) (r_0179), EC 1.1.1.-, 1.1.1.1, 1.1.1.284
   3-methylbutanal + H+ + NADH => isoamylol + NAD  (cytoplasm)
   Genes: ADH5 or SFA1 or ADH1
   Evidence: PMID 12702265
   KEGG R05685; MetaNetX MNXR138038
   Note: MetaNetX ID curated (PR #220)

13. alcohol acetyltransferase (isoamyl alcohol) (r_0160), EC 2.3.1.84
   acetyl-CoA + isoamylol => CoA + isoamyl acetate  (cytoplasm)
   Genes: ATF2 or ATF1
   Evidence: PMID 12957907
   MetaNetX MNXR102164

14. isoamyl acetate-hydrolyzing esterase (r_0656), EC 3.1.-.-
   H2O + isoamyl acetate => acetate + H+ + isoamylol  (cytoplasm)
   Genes: IAH1
   Evidence: PMID 10855721
   MetaNetX MNXR95262

15. aldehyde dehydrogenase (isoamyl alcohol, NADP) (r_0181), EC 1.1.1.2
   3-methylbutanal + H+ + NADPH => isoamylol + NADP(+)  (cytoplasm)
   Genes: ADH7 or ADH6
   Evidence: PMID 11742541, 12423374
   KEGG R05686; MetaNetX MNXR138039
   Note: MetaNetX ID curated (PR #220)

16. alcohol acetyltransferase (phenylethanol alcohol) (r_0162), EC 2.3.1.84
   2-phenylethanol + acetyl-CoA => CoA + phenethyl acetate  (cytoplasm)
   Genes: ATF2 or ATF1
   Evidence: PMID 12957907
   MetaNetX MNXR102167

17. aldehyde dehydrogenase (2-methylbutanol, NAD) (r_0167), EC 1.1.1.1
   2-methylbutanal + H+ + NADH => 2-methylbutanol + NAD  (mitochondrion)
   Genes: ADH4 or ADH3
   Evidence: PMID 12499363
   MetaNetX MNXR95716

18. aldehyde dehydrogenase (isoamyl alcohol, NAD) (r_0180), EC 1.1.1.1
   3-methylbutanal + H+ + NADH => isoamylol + NAD  (mitochondrion)
   Genes: ADH4 or ADH3
   Evidence: PMID 12499363
   KEGG R05685; MetaNetX MNXR138038
   Note: MetaNetX ID curated (PR #220)

19. aldehyde dehydrogenase (isobutyl alcohol, NAD) (r_0183), EC 1.1.1.1
   H+ + isobutyraldehyde + NADH => isobutanol + NAD  (mitochondrion)
   Genes: ADH4 or ADH3
   Evidence: PMID 12499363
   MetaNetX MNXR95718

20. alcohol acetyltransferase (ethanol) (r_0159), EC 2.3.1.84
   acetyl-CoA + ethanol => CoA + ethyl acetate  (cytoplasm)
   Genes: ATF2 or ATF1
   Evidence: PMID 12957907
   MetaNetX MNXR117501

21. ethyl acetate-hydrolyzing esterase (r_0369), EC 3.1.-.-
   ethyl acetate + H2O => acetate + ethanol + H+  (cytoplasm)
   Genes: IAH1
   Evidence: PMID 10855721
   MetaNetX MNXR121010